Lysine biosynthesis - Bradyrhizobium sp. 62B
KEGG pathway bray00300
Organism: Bradyrhizobium sp. 62B (Prokaryotes > Bacteria > Alphaproteobacteria > Bradyrhizobium)
Projected from a reference pathway through KEGG orthologs, so not all of it need apply to this organism.
Only part of this genome's gene assignments is listed here.
Class: Metabolism > Amino acid metabolism

Lysine biosynthesis, succinyl-DAP pathway, aspartate => lysine (module M00016, complete in this genome)
1. L-Aspartate => 4-Phospho-L-aspartate. ATP + L-Aspartate <=> ADP + 4-Phospho-L-aspartate (R00480, EC 2.7.2.4). Catalysed by aspartate kinase: ML401_01940.
2. 4-Phospho-L-aspartate => L-Aspartate 4-semialdehyde. Reaction R02291.
3. L-Aspartate 4-semialdehyde => (2S,4S)-4-Hydroxy-2,3,4,5-tetrahydrodipicolinate. Reaction R10147.
4. (2S,4S)-4-Hydroxy-2,3,4,5-tetrahydrodipicolinate => 2,3,4,5-Tetrahydrodipicolinate. 2,3,4,5-Tetrahydrodipicolinate + NAD+ + H2O <=> (2S,4S)-4-Hydroxy-2,3,4,5-tetrahydrodipicolinate + NADH + H+ (R04198, EC 1.17.1.8). Catalysed by 4-hydroxy-tetrahydrodipicolinate reductase: dapB (ML401_34555). Alternatively: 2,3,4,5-Tetrahydrodipicolinate + NADP+ + H2O <=> (2S,4S)-4-Hydroxy-2,3,4,5-tetrahydrodipicolinate + NADPH + H+ (R04199, EC 1.17.1.8). Catalysed by 4-hydroxy-tetrahydrodipicolinate reductase: dapB.
5. 2,3,4,5-Tetrahydrodipicolinate => N-Succinyl-2-L-amino-6-oxoheptanedioate. Succinyl-CoA + 2,3,4,5-Tetrahydrodipicolinate + H2O <=> CoA + N-Succinyl-2-L-amino-6-oxoheptanedioate (R04365, EC 2.3.1.117). Catalysed by 2,3,4,5-tetrahydropyridine-2,6-dicarboxylate N-succinyltransferase: dapD (ML401_32040).
6. N-Succinyl-2-L-amino-6-oxoheptanedioate <=> N-Succinyl-LL-2,6-diaminoheptanedioate. N-Succinyl-LL-2,6-diaminoheptanedioate + 2-Oxoglutarate <=> N-Succinyl-2-L-amino-6-oxoheptanedioate + L-Glutamate (R04475, EC 2.6.1.17). Catalysed by acetylornithine/N-succinyldiaminopimelate aminotransferase: ML401_15790; N-succinyldiaminopimelate aminotransferase: ML401_00105.
7. N-Succinyl-LL-2,6-diaminoheptanedioate => LL-2,6-Diaminoheptanedioate. N-Succinyl-LL-2,6-diaminoheptanedioate + H2O <=> Succinate + LL-2,6-Diaminoheptanedioate (R02734, EC 3.5.1.18). Catalysed by succinyl-diaminopimelate desuccinylase: dapE (ML401_32050).
8. LL-2,6-Diaminoheptanedioate <=> meso-2,6-Diaminoheptanedioate (R02735, EC 5.1.1.7). Catalysed by diaminopimelate epimerase: dapF (ML401_00825).
9. meso-2,6-Diaminoheptanedioate => L-Lysine. meso-2,6-Diaminoheptanedioate <=> L-Lysine + CO2 (R00451, EC 4.1.1.20). Catalysed by diaminopimelate decarboxylase: lysA (ML401_03430).

Further reactions
* UDP-N-acetylmuramoyl-L-alanyl-gamma-D-glutamyl-meso-2,6-diaminopimelate => UDP-N-acetylmuramoyl-L-alanyl-D-glutamyl-6-carboxy-L-lysyl-D-alanyl-D-alanine. ATP + UDP-N-acetylmuramoyl-L-alanyl-gamma-D-glutamyl-meso-2,6-diaminopimelate + D-Alanyl-D-alanine <=> ADP + Orthophosphate + UDP-N-acetylmuramoyl-L-alanyl-D-glutamyl-6-carboxy-L-lysyl-D-alanyl-D-alanine (R04617, EC 6.3.2.10). Catalysed by UDP-N-acetylmuramoyl-tripeptide--D-alanyl-D-alanine ligase: murF (ML401_26950).

Modules complete in this genome
* Lysine biosynthesis, succinyl-DAP pathway, aspartate => lysine (M00016)
